One subsystem of filtered-Reactions.tbl (DriesClose/Validation-PaRMMoSaHN), a genome-scale metabolic model of an organism or community that the file does not name: 3 reactions and 1 gene.

- H+ + NADH + Maleylacetate => NAD + 3-Oxoadipate in the cytosol. 3-oxoadipate:NAD+ oxidoreductase (EC 1.3.1.32), encoded by BCPNCO_18690.
- H+ + NADPH + Maleylacetate => NADP + 3-Oxoadipate in the cytosol. 3-oxoadipate:NADP+ oxidoreductase (EC 1.3.1.32), encoded by BCPNCO_18690.
- H+ + NADH + 5-Methylmaleylacetate => NAD + 2-Methyl-3-oxoadipate in the cytosol. maleylacetate reductase (EC 1.3.1.32), encoded by BCPNCO_18690.

Subsystem: resorcinol degradation